Oxidative Phosphorylation in an organism or community that the file does not name
Subsystem of SRR9206344.asm1 (Gibbons-Lab/2021_microbiome_course_data), a genome-scale metabolic model of an organism or community that the file does not name. It holds 23 reactions and 26 genes.
The model file names no subsystems; reactions are grouped by the subsystem or pathway that their identifiers have in BiGG, VMH, KEGG or MetaCyc, so a group may be only a fragment of its pathway.

1. Calcium transport via ABC system (CA2abc), EC 3.6.3.8
   ATP [cytosol] + Calcium [extracellular space] + H2O [cytosol] => ADP [cytosol] + Calcium [cytosol] + H+ [cytosol] + Phosphate [cytosol]
   Genes: k141_1_181

2. Cytochrome oxidase bd (ubiquinol-8: 2 protons) (CYTBD)
   2 H+ [cytosol] + 0.5 O2 [cytosol] + Ubiquinol-8 [cytosol] => H2O [cytosol] + 2 H+ [extracellular space] + Ubiquinone-8 [cytosol]
   Genes: k141_1_112 or k141_66_37

3. Cytochrome oxidase bd (ubiquinol-8: 2 protons) (periplasm) (CYTBDpp)
   2 H+ [cytosol] + 0.5 O2 [cytosol] + Ubiquinol-8 [cytosol] => H2O [cytosol] + 2 H+ [periplasm] + Ubiquinone-8 [cytosol]
   Genes: k141_1_112 or (k141_1_112 and k141_1_113)

4. Glycerol-3-phosphate dehydrogenase (ubiquinone-8) (G3PD5)
   Glycerol 3-phosphate + Ubiquinone-8 => Dihydroxyacetone phosphate + Ubiquinol-8  (cytosol)
   Genes: k141_68_10

5. Hydrogenase (ubiquinone-8: 2 protons) (periplasm) (HYD1pp)
   Hydrogen [cytosol] + 2 H+ [cytosol] + Ubiquinone-8 [cytosol] => 2 H+ [periplasm] + Ubiquinol-8 [cytosol]
   Genes: k141_10_9

6. L-Lactate dehydrogenase (ubiquinone) (L_LACD2), EC 1.1.2.3
   L-Lactate + Ubiquinone-8 => Pyruvate + Ubiquinol-8  (cytosol)
   Genes: k141_11_24 and k141_11_25

7. NADH dehydrogenase (ubiquinone-8 & 3 protons) (periplasm) (NADH16pp), EC 1.6.5.3
   4 H+ [cytosol] + NADH [cytosol] + Ubiquinone-8 [cytosol] => 3 H+ [periplasm] + NAD+ [cytosol] + Ubiquinol-8 [cytosol]
   Genes: (k141_10_1 and k141_10_10 and k141_10_3 and k141_10_4 and k141_10_7 and k141_10_9) or (k141_10_10 and k141_10_3 and k141_10_4 and k141_10_5 and k141_10_7 and k141_10_8 and k141_10_9) or (k141_10_1 and k141_10_10 and k141_10_3 and k141_10_4 and k141_10_5 and k141_10_7 and k141_10_8 and k141_10_9)

8. NADH dehydrogenase (demethylmenaquinone-8 & 3 protons) (periplasm) (NADH18pp), EC 1.6.5.3
   2-Demethylmenaquinone 8 [cytosol] + 4 H+ [cytosol] + NADH [cytosol] => 2-Demethylmenaquinol 8 [cytosol] + 3 H+ [periplasm] + NAD+ [cytosol]
   Genes: (k141_10_10 and k141_10_3 and k141_10_4 and k141_10_5 and k141_10_7 and k141_10_8 and k141_10_9) or (k141_10_1 and k141_10_10 and k141_10_3 and k141_10_4 and k141_10_5 and k141_10_7 and k141_10_8 and k141_10_9)

9. NADH dehydrogenase (ubiquinone-8 ) (NADH5)
   H+ + NADH + Ubiquinone-8 => NAD+ + Ubiquinol-8  (cytosol)
   Genes: k141_10_1 or (k141_10_2 and k141_10_3 and k141_10_4 and k141_10_5 and k141_10_7 and k141_10_8 and k141_10_9)

10. NADH dehydrogenase (demethylmenaquinone-8 & 0 protons) (NADH9)
   2-Demethylmenaquinone 8 + H+ + NADH => 2-Demethylmenaquinol 8 + NAD+  (cytosol)
   Genes: (k141_10_10 and k141_10_3 and k141_10_7 and k141_10_8 and k141_10_9) or (k141_10_2 and k141_10_3 and k141_10_4 and k141_10_5 and k141_10_7 and k141_10_8 and k141_10_9)

11. NAD transhydrogenase (NADTRHD), EC 1.6.1.1, 1.6.1.2, 1.6.1.3
   NAD+ + NADPH => NADH + NADP+  (cytosol)
   Genes: k141_46_24

12. Quinol monooxygenase (Ubiquinol-8) (QMO2)
   2 O2 + Ubiquinol-8 => 2 H+ + 2 Superoxide anion + Ubiquinone-8  (cytosol)

13. Succinate dehyrdogenase (SUCD4)
   FADH2 + Ubiquinone-8 => FAD + Ubiquinol-8  (cytosol)
   Genes: k141_65_50

14. Succinate dehydrogenase (irreversible) (SUCDi)
   Ubiquinone-8 + Succinate => Fumarate + Ubiquinol-8  (cytosol)
   Genes: k141_48_295 or (k141_1_73 and k141_48_295)

15. NAD(P) transhydrogenase (periplasm) (THD2pp), EC 1.6.1.1
   2 H+ [periplasm] + NADH [cytosol] + NADP+ [cytosol] => 2 H+ [cytosol] + NAD+ [cytosol] + NADPH [cytosol]
   Genes: k141_46_24

16. Thioredoxin reductase (NADPH) (TRDR), EC 1.6.4.5, 1.8.1.9
   H+ + NADPH + Oxidized thioredoxin => NADP+ + Reduced thioredoxin  (cytosol)
   Genes: k141_42_36 or k141_48_256 or k141_48_40 or k141_65_92 or (k141_42_36 and k141_48_256)

17. Cytochrome oxidase bd (menaquinol-8: 2 protons) (periplasm) (CYTBD2pp)
   2 H+ [cytosol] + Menaquinol 8 [cytosol] + 0.5 O2 [cytosol] => H2O [cytosol] + 2 H+ [periplasm] + Menaquinone 8 [cytosol]
   Genes: (k141_1_112 and k141_1_113) or (k141_1_112 and k141_1_113 and k141_30_35)

18. Glycerol-3-phosphate dehydrogenase (menaquinone-8) (G3PD6)
   Glycerol 3-phosphate + Menaquinone 8 => Dihydroxyacetone phosphate + Menaquinol 8  (cytosol)
   Genes: k141_68_10

19. Trithionate Reductase (TTONR1pp)
   Menaquinol 8 [cytosol] + Trithionate [periplasm] => 4 H+ [cytosol] + Menaquinone 8 [cytosol] + Sulfite [periplasm] + Thiosulfate [periplasm]

20. L-Lactate dehydrogenase (menaquinone) (L_LACD3), EC 1.1.2.3
   L-Lactate + Menaquinone 8 => Menaquinol 8 + Pyruvate  (cytosol)
   Genes: k141_11_24 and k141_11_25

21. NADH dehydrogenase (menaquinone-8 & 0 protons) (NADH10)
   H+ + Menaquinone 8 + NADH => Menaquinol 8 + NAD+  (cytosol)
   Genes: (k141_10_10 and k141_10_3 and k141_10_7 and k141_10_8 and k141_10_9) or (k141_10_2 and k141_10_3 and k141_10_4 and k141_10_5 and k141_10_7 and k141_10_8 and k141_10_9)

22. NADH dehydrogenase (menaquinone-8 & 3 protons) (periplasm) (NADH17pp), EC 1.6.5.3
   4 H+ [cytosol] + Menaquinone 8 [cytosol] + NADH [cytosol] => 3 H+ [periplasm] + Menaquinol 8 [cytosol] + NAD+ [cytosol]
   Genes: (k141_10_10 and k141_10_3 and k141_10_4 and k141_10_5 and k141_10_7 and k141_10_8 and k141_10_9) or (k141_10_1 and k141_10_10 and k141_10_3 and k141_10_4 and k141_10_5 and k141_10_7 and k141_10_8 and k141_10_9)

23. NADPH Quinone Reductase (Menaquinone-8) (NADPHQR3)
   H+ + Menaquinone 8 + NADPH => Menaquinol 8 + NADP+  (cytosol)
   Genes: k141_45_8